AGORA2 Escherichia coli E22: Fatty acid synthesis
Organism: Escherichia coli E22
133 reactions and 12 genes.

1. 10-methyl-trans-undec-2-enoyl-ACPNAD+ oxidoreductase (A-specific), EC 1.3.1.9
   10-methyl-trans-undec-2-enoyl-ACP + proton + Nicotinamide adenine dinucleotide - reduced -> 10-methyl-undecanoyl-ACP + Nicotinamide adenine dinucleotide  (cytosol)
   Genes: ECE22_RS04720
   MetaNetX MNXR27722

2. 10-methyl-undecanoyl-ACPmalonyl-[acyl-carrier-protein] C-acyltransferase (decarboxylating), EC 2.3.1.41
   10-methyl-undecanoyl-ACP + proton + Malonyl-[acyl-carrier protein] -> 12-methyl-3-oxo-tridecanoyl-ACP + acyl carrier protein + Carbon dioxide  (cytosol)
   Genes: ECE22_RS27780 and unknown gene
   MetaNetX MNXR47572

3. 12-methyl-3-oxo-tridecanoyl-ACPNADP+ oxidoreductase, EC 1.1.1.100
   12-methyl-3-oxo-tridecanoyl-ACP + proton + Nicotinamide adenine dinucleotide phosphate - reduced <-> 12-methyl-3-hydroxy-tridecanoyl-ACP + Nicotinamide adenine dinucleotide phosphate  (cytosol)
   Genes: ECE22_RS23425
   MetaNetX MNXR27700

4. Fatty-acyl-ACP synthase (n-C14:0ACP), reversed
   acyl carrier protein + Carbon dioxide + Water + Myristoyl-ACP (n-C14:0ACP) + 2 Nicotinamide adenine dinucleotide phosphate -> Dodecanoyl-ACP (n-C12:0ACP) + 3 proton + Malonyl-[acyl-carrier protein] + 2 Nicotinamide adenine dinucleotide phosphate - reduced  (cytosol)
   MetaNetX MNXR55397

5. 3-oxoacyl-[acyl-carrier-protein] synthase (n-C14:0), EC 2.3.1.41
   Dodecanoyl-ACP (n-C12:0ACP) + proton + Malonyl-[acyl-carrier protein] -> 3-Oxotetradecanoyl-[acyl-carrier protein] + acyl carrier protein + Carbon dioxide  (cytosol)
   Genes: (unknown gene and ECE22_RS27780) or ECE22_RS03980
   MetaNetX MNXR81382

6. 3-oxoacyl-[acyl-carrier-protein] reductase (n-C14:0), EC 1.1.1.100
   3-Oxotetradecanoyl-[acyl-carrier protein] + proton + Nicotinamide adenine dinucleotide phosphate - reduced <-> (R)-3-Hydroxytetradecanoyl-[acyl-carrier protein] + Nicotinamide adenine dinucleotide phosphate  (cytosol)
   Genes: ECE22_RS23425
   MetaNetX MNXR68185

7. 3-hydroxyacyl-[acyl-carrier-protein] dehydratase (n-C14:0), EC 4.2.1.59
   (R)-3-Hydroxytetradecanoyl-[acyl-carrier protein] -> Water + trans-Tetradec-2-enoyl-[acyl-carrier protein]  (cytosol)
   MetaNetX MNXR68170

8. enoyl-[acyl-carrier-protein] reductase (NADH) (n-C14:0), EC 1.3.1.9
   proton + Nicotinamide adenine dinucleotide - reduced + trans-Tetradec-2-enoyl-[acyl-carrier protein] -> Myristoyl-ACP (n-C14:0ACP) + Nicotinamide adenine dinucleotide  (cytosol)
   Genes: ECE22_RS04720
   MetaNetX MNXR68773

9. 3-oxoacyl-[acyl-carrier-protein] synthase (n-C16:0), EC 2.3.1.41
   proton + Malonyl-[acyl-carrier protein] + Myristoyl-ACP (n-C14:0ACP) -> 3-Oxohexadecanoyl-[acyl-carrier protein] + acyl carrier protein + Carbon dioxide  (cytosol)
   Genes: (ECE22_RS27780 and unknown gene) or ECE22_RS03980
   MetaNetX MNXR81383

10. 3-oxoacyl-[acyl-carrier-protein] reductase (n-C16:0), EC 1.1.1.100
   3-Oxohexadecanoyl-[acyl-carrier protein] + proton + Nicotinamide adenine dinucleotide phosphate - reduced <-> R-3-hydroxypalmitoyl-[acyl-carrier protein] + Nicotinamide adenine dinucleotide phosphate  (cytosol)
   Genes: ECE22_RS23425
   MetaNetX MNXR68186

11. 3-hydroxyacyl-[acyl-carrier-protein] dehydratase (n-C16:0), EC 4.2.1.59
   R-3-hydroxypalmitoyl-[acyl-carrier protein] -> Water + trans-Hexadec-2-enoyl-[acyl-carrier protein]  (cytosol)
   MetaNetX MNXR68172

12. enoyl-[acyl-carrier-protein] reductase (NADH) (n-C16:0), EC 1.3.1.9
   proton + Nicotinamide adenine dinucleotide - reduced + trans-Hexadec-2-enoyl-[acyl-carrier protein] -> Nicotinamide adenine dinucleotide + Palmitoyl-ACP (n-C16:0ACP)  (cytosol)
   Genes: ECE22_RS04720
   MetaNetX MNXR74372

13. 3-oxoacyl-[acyl-carrier-protein] synthase (n-C18:0), EC 2.3.1.41
   proton + Malonyl-[acyl-carrier protein] + Palmitoyl-ACP (n-C16:0ACP) -> 3-Oxooctadecanoyl-[acyl-carrier protein] + acyl carrier protein + Carbon dioxide  (cytosol)
   Genes: unknown gene and ECE22_RS27780
   MetaNetX MNXR79893

14. 3-oxoacyl-[acyl-carrier-protein] reductase (n-C18:0), EC 1.1.1.100
   3-Oxooctadecanoyl-[acyl-carrier protein] + proton + Nicotinamide adenine dinucleotide phosphate - reduced <-> (R)-3-Hydroxyoctadecanoyl-[acyl-carrier protein] + Nicotinamide adenine dinucleotide phosphate  (cytosol)
   Genes: ECE22_RS23425
   MetaNetX MNXR27735

15. 3-hydroxyacyl-[acyl-carrier-protein] dehydratase (n-C18:0), EC 4.2.1.59
   (R)-3-Hydroxyoctadecanoyl-[acyl-carrier protein] -> Water + trans-octadec-2-enoyl-[acyl-carrier protein]  (cytosol)
   MetaNetX MNXR27736

16. enoyl-[acyl-carrier-protein] reductase (NADH) (n-C18:0), EC 1.3.1.9
   proton + Nicotinamide adenine dinucleotide - reduced + trans-octadec-2-enoyl-[acyl-carrier protein] -> Nicotinamide adenine dinucleotide + Octadecanoyl-ACP (n-C18:0ACP)  (cytosol)
   Genes: ECE22_RS04720
   MetaNetX MNXR27738

17. 3-oxoacyl-[acyl-carrier-protein] synthase (n-C10:0), EC 2.3.1.41
   proton + Malonyl-[acyl-carrier protein] + Octanoyl-ACP (n-C8:0ACP) -> 3-Oxodecanoyl-[acyl-carrier protein] + acyl carrier protein + Carbon dioxide  (cytosol)
   Genes: (unknown gene and ECE22_RS27780) or ECE22_RS03980
   MetaNetX MNXR81380

18. 3-oxoacyl-[acyl-carrier-protein] reductase (n-C10:0), EC 1.1.1.100
   3-Oxodecanoyl-[acyl-carrier protein] + proton + Nicotinamide adenine dinucleotide phosphate - reduced <-> (R)-3-Hydroxydecanoyl-[acyl-carrier protein] + Nicotinamide adenine dinucleotide phosphate  (cytosol)
   Genes: ECE22_RS23425
   MetaNetX MNXR68183

19. 3-hydroxyacyl-[acyl-carrier-protein] dehydratase (n-C10:0), EC 4.2.1.59
   (R)-3-Hydroxydecanoyl-[acyl-carrier protein] -> Water + trans-Dec-2-enoyl-[acyl-carrier protein]  (cytosol)
   MetaNetX MNXR68167

20. enoyl-[acyl-carrier-protein] reductase (NADH) (n-C10:0), EC 1.3.1.9
   proton + Nicotinamide adenine dinucleotide - reduced + trans-Dec-2-enoyl-[acyl-carrier protein] -> Decanoyl-ACP (n-C10:0ACP) + Nicotinamide adenine dinucleotide  (cytosol)
   Genes: ECE22_RS04720
   MetaNetX MNXR68768

21. 3-oxoacyl-[acyl-carrier-protein] synthase (n-C12:0), EC 2.3.1.41
   Decanoyl-ACP (n-C10:0ACP) + proton + Malonyl-[acyl-carrier protein] -> 3-Oxododecanoyl-[acyl-carrier protein] + acyl carrier protein + Carbon dioxide  (cytosol)
   Genes: (unknown gene and ECE22_RS27780) or ECE22_RS03980
   MetaNetX MNXR81381

22. 3-oxoacyl-[acyl-carrier-protein] reductase (n-C12:0), EC 1.1.1.100
   3-Oxododecanoyl-[acyl-carrier protein] + proton + Nicotinamide adenine dinucleotide phosphate - reduced <-> (R)-3-Hydroxydodecanoyl-[acyl-carrier protein] + Nicotinamide adenine dinucleotide phosphate  (cytosol)
   Genes: ECE22_RS23425
   MetaNetX MNXR68184

23. 3-hydroxyacyl-[acyl-carrier-protein] dehydratase (n-C12:0), EC 4.2.1.59
   (R)-3-Hydroxydodecanoyl-[acyl-carrier protein] -> Water + trans-Dodec-2-enoyl-[acyl-carrier protein]  (cytosol)
   MetaNetX MNXR68168

24. enoyl-[acyl-carrier-protein] reductase (NADH) (n-C12:0), EC 1.3.1.9
   proton + Nicotinamide adenine dinucleotide - reduced + trans-Dodec-2-enoyl-[acyl-carrier protein] -> Dodecanoyl-ACP (n-C12:0ACP) + Nicotinamide adenine dinucleotide  (cytosol)
   Genes: ECE22_RS04720
   MetaNetX MNXR68770

25. 10-methyl-dodecanoyl-ACPmalonyl-[acyl-carrier-protein] C-acyltransferase (decarboxylating), EC 2.3.1.41
   10-methyl-dodecanoyl-ACP + proton + Malonyl-[acyl-carrier protein] -> 12-methyl-3-oxo-tetra-decanoyl-ACP + acyl carrier protein + Carbon dioxide  (cytosol)
   Genes: unknown gene and ECE22_RS27780
   MetaNetX MNXR47558

26. 12-methyl-3-oxo-tetra-decanoyl-ACPNADP+ oxidoreductase, EC 1.1.1.100
   12-methyl-3-oxo-tetra-decanoyl-ACP + proton + Nicotinamide adenine dinucleotide phosphate - reduced <-> 12-methyl-3-hydroxy-tetra-decanoyl-ACP + Nicotinamide adenine dinucleotide phosphate  (cytosol)
   Genes: ECE22_RS23425
   MetaNetX MNXR27650

27. 12-methyl-3-hydroxy-tetra-decanoyl-ACP hydro-lyase, EC 4.2.1.59
   12-methyl-3-hydroxy-tetra-decanoyl-ACP -> 12-methyl-trans-tetra-dec-2-enoyl-ACP + Water  (cytosol)
   MetaNetX MNXR27651

28. 12-methyl-trans-tetra-dec-2-enoyl-ACPNAD+ oxidoreductase (A-specific), EC 1.3.1.9
   12-methyl-trans-tetra-dec-2-enoyl-ACP + proton + Nicotinamide adenine dinucleotide - reduced -> 12-methyl-tetra-decanoyl-ACP + Nicotinamide adenine dinucleotide  (cytosol)
   Genes: ECE22_RS04720
   MetaNetX MNXR27711

29. 12-methyl-tetra-decanoyl-ACPmalonyl-[acyl-carrier-protein] C-acyltransferase (decarboxylating), EC 2.3.1.41
   12-methyl-tetra-decanoyl-ACP + proton + Malonyl-[acyl-carrier protein] -> 14-methyl-3-oxo-hexa-decanoyl-ACP + acyl carrier protein + Carbon dioxide  (cytosol)
   Genes: ECE22_RS27780 and unknown gene
   MetaNetX MNXR47559

30. 14-methyl-3-oxo-hexa-decanoyl-ACPNADP+ oxidoreductase, EC 1.1.1.100
   14-methyl-3-oxo-hexa-decanoyl-ACP + proton + Nicotinamide adenine dinucleotide phosphate - reduced <-> 14-methyl-3-hydroxy-hexa-decanoyl-ACP + Nicotinamide adenine dinucleotide phosphate  (cytosol)
   Genes: ECE22_RS23425
   MetaNetX MNXR27654

31. 14-methyl-3-hydroxy-hexa-decanoyl-ACP hydro-lyase, EC 4.2.1.59
   14-methyl-3-hydroxy-hexa-decanoyl-ACP -> 14-methyl-trans-hexa-dec-2-enoyl-ACP + Water  (cytosol)
   MetaNetX MNXR27655

32. 14-methyl-trans-hexa-dec-2-enoyl-ACPNAD+ oxidoreductase (A-specific), EC 1.3.1.9
   14-methyl-trans-hexa-dec-2-enoyl-ACP + proton + Nicotinamide adenine dinucleotide - reduced -> 14-methyl-hexa-decanoyl-ACP + Nicotinamide adenine dinucleotide  (cytosol)
   Genes: ECE22_RS04720
   MetaNetX MNXR27712

33. 11-methyl-dodecanoyl-ACPmalonyl-[acyl-carrier-protein] C-acyltransferase (decarboxylating), EC 2.3.1.41
   11-methyl-dodecanoyl-ACP + proton + Malonyl-[acyl-carrier protein] -> 13-methyl-3-oxo-tetra-decanoyl-ACP + acyl carrier protein + Carbon dioxide  (cytosol)
   Genes: unknown gene and ECE22_RS27780
   MetaNetX MNXR47565

34. 13-methyl-3-oxo-tetra-decanoyl-ACPNADP+ oxidoreductase, EC 1.1.1.100
   13-methyl-3-oxo-tetra-decanoyl-ACP + proton + Nicotinamide adenine dinucleotide phosphate - reduced <-> 13-methyl-3-hydroxy-tetra-decanoyl-ACP + Nicotinamide adenine dinucleotide phosphate  (cytosol)
   Genes: ECE22_RS23425
   MetaNetX MNXR27675

35. 13-methyl-3-hydroxy-tetra-decanoyl-ACP hydro-lyase, EC 4.2.1.59
   13-methyl-3-hydroxy-tetra-decanoyl-ACP -> 13-methyl-trans-tetra-dec-2-enoyl-ACP + Water  (cytosol)
   MetaNetX MNXR27676

36. 13-methyl-trans-tetra-dec-2-enoyl-ACPNAD+ oxidoreductase (A-specific), EC 1.3.1.9
   13-methyl-trans-tetra-dec-2-enoyl-ACP + proton + Nicotinamide adenine dinucleotide - reduced -> 13-methyl-tetra-decanoyl-ACP + Nicotinamide adenine dinucleotide  (cytosol)
   Genes: ECE22_RS04720
   MetaNetX MNXR27717

37. 13-methyl-tetra-decanoyl-ACPmalonyl-[acyl-carrier-protein] C-acyltransferase (decarboxylating), EC 2.3.1.41
   13-methyl-tetra-decanoyl-ACP + proton + Malonyl-[acyl-carrier protein] -> 15-methyl-3-oxo-hexa-decanoyl-ACP + acyl carrier protein + Carbon dioxide  (cytosol)
   Genes: unknown gene and ECE22_RS27780
   MetaNetX MNXR47566

38. 15-methyl-3-oxo-hexa-decanoyl-ACPNADP+ oxidoreductase, EC 1.1.1.100
   15-methyl-3-oxo-hexa-decanoyl-ACP + proton + Nicotinamide adenine dinucleotide phosphate - reduced <-> 15-methyl-3-hydroxy-hexa-decanoyl-ACP + Nicotinamide adenine dinucleotide phosphate  (cytosol)
   Genes: ECE22_RS23425
   MetaNetX MNXR27679

39. 15-methyl-3-hydroxy-hexa-decanoyl-ACP hydro-lyase, EC 4.2.1.59
   15-methyl-3-hydroxy-hexa-decanoyl-ACP -> 15-methyl-trans-hexa-dec-2-enoyl-ACP + Water  (cytosol)
   MetaNetX MNXR27680

40. 15-methyl-trans-hexa-dec-2-enoyl-ACPNAD+ oxidoreductase (A-specific), EC 1.3.1.9
   15-methyl-trans-hexa-dec-2-enoyl-ACP + proton + Nicotinamide adenine dinucleotide - reduced -> 15-methyl-hexa-decanoyl-ACP + Nicotinamide adenine dinucleotide  (cytosol)
   Genes: ECE22_RS04720
   MetaNetX MNXR27718

41. 12-methyl-tridecanoyl-ACPmalonyl-[acyl-carrier-protein] C-acyltransferase (decarboxylating), EC 2.3.1.41
   12-methyl-tridecanoyl-ACP + proton + Malonyl-[acyl-carrier protein] -> 14-methyl-3-oxo-pentadecanoyl-ACP + acyl carrier protein + Carbon dioxide  (cytosol)
   Genes: unknown gene and ECE22_RS27780
   MetaNetX MNXR47573

42. 14-methyl-3-oxo-pentadecanoyl-ACPNADP+ oxidoreductase, EC 1.1.1.100
   14-methyl-3-oxo-pentadecanoyl-ACP + proton + Nicotinamide adenine dinucleotide phosphate - reduced <-> 14-methyl-3-hydroxy-pentadecanoyl-ACP + Nicotinamide adenine dinucleotide phosphate  (cytosol)
   Genes: ECE22_RS23425
   MetaNetX MNXR27704

43. 2-methylpropionyl-ACPmalonyl-[acyl-carrier-protein] C-acyltransferase (decarboxylating), EC 2.3.1.41
   2-methylpropionyl-ACP,isobutyryl-ACP + proton + Malonyl-[acyl-carrier protein] -> 4-methyl-3-oxo-pentanoyl-ACP + acyl carrier protein + Carbon dioxide  (cytosol)
   Genes: ECE22_RS27780 and unknown gene
   MetaNetX MNXR47568

44. 4-methyl-3-oxo-pentanoyl-ACPNADP+ oxidoreductase, EC 1.1.1.100
   4-methyl-3-oxo-pentanoyl-ACP + proton + Nicotinamide adenine dinucleotide phosphate - reduced <-> 4-methyl-3-hydroxy-pentanoyl-ACP + Nicotinamide adenine dinucleotide phosphate  (cytosol)
   Genes: ECE22_RS23425
   MetaNetX MNXR27684

45. 3-methylbutanoyl-ACPmalonyl-[acyl-carrier-protein] C-acyltransferase (decarboxylating), EC 2.3.1.41
   3-methylbutanoyl-ACP,isovaleryl-ACP + proton + Malonyl-[acyl-carrier protein] -> 5-methyl-3-oxo-hexanoyl-ACP + acyl carrier protein + Carbon dioxide  (cytosol)
   Genes: unknown gene and ECE22_RS27780
   MetaNetX MNXR47561

46. 5-methyl-3-oxo-hexanoyl-ACPNADP+ oxidoreductase, EC 1.1.1.100
   5-methyl-3-oxo-hexanoyl-ACP + proton + Nicotinamide adenine dinucleotide phosphate - reduced <-> 5-methyl-3-hydroxy-hexanoyl-ACP + Nicotinamide adenine dinucleotide phosphate  (cytosol)
   Genes: ECE22_RS23425
   MetaNetX MNXR27659

47. 5-methyl-3-hydroxy-hexanoyl-ACP hydro-lyase, EC 4.2.1.59
   5-methyl-3-hydroxy-hexanoyl-ACP -> 5-methyl-trans-hex-2-enoyl-ACP + Water  (cytosol)
   MetaNetX MNXR27660

48. 5-methyl-trans-hex-2-enoyl-ACPNAD+ oxidoreductase (A-specific), EC 1.3.1.9
   5-methyl-trans-hex-2-enoyl-ACP + proton + Nicotinamide adenine dinucleotide - reduced -> 5-methyl-hexanoyl-ACP + Nicotinamide adenine dinucleotide  (cytosol)
   Genes: ECE22_RS04720
   MetaNetX MNXR27713

49. 5-methyl-hexanoyl-ACPmalonyl-[acyl-carrier-protein] C-acyltransferase (decarboxylating), EC 2.3.1.41
   5-methyl-hexanoyl-ACP + proton + Malonyl-[acyl-carrier protein] -> 7-methyl-3-oxo-octanoyl-ACP + acyl carrier protein + Carbon dioxide  (cytosol)
   Genes: ECE22_RS27780 and unknown gene
   MetaNetX MNXR47562

50. 7-methyl-3-oxo-octanoyl-ACPNADP+ oxidoreductase, EC 1.1.1.100
   7-methyl-3-oxo-octanoyl-ACP + proton + Nicotinamide adenine dinucleotide phosphate - reduced <-> 7-methyl-3-hydroxy-octanoyl-ACP + Nicotinamide adenine dinucleotide phosphate  (cytosol)
   Genes: ECE22_RS23425
   MetaNetX MNXR27663

51. 7-methyl-3-hydroxy-octanoyl-ACP hydro-lyase, EC 4.2.1.59
   7-methyl-3-hydroxy-octanoyl-ACP -> 7-methyl-trans-oct-2-enoyl-ACP + Water  (cytosol)
   MetaNetX MNXR27664

52. 7-methyl-trans-oct-2-enoyl-ACPNAD+ oxidoreductase (A-specific), EC 1.3.1.9
   7-methyl-trans-oct-2-enoyl-ACP + proton + Nicotinamide adenine dinucleotide - reduced -> 7-methyl-octanoyl-ACP + Nicotinamide adenine dinucleotide  (cytosol)
   Genes: ECE22_RS04720
   MetaNetX MNXR27714

53. 7-methyl-octanoyl-ACPmalonyl-[acyl-carrier-protein] C-acyltransferase (decarboxylating), EC 2.3.1.41
   7-methyl-octanoyl-ACP + proton + Malonyl-[acyl-carrier protein] -> 9-methyl-3-oxo-decanoyl-ACP + acyl carrier protein + Carbon dioxide  (cytosol)
   Genes: ECE22_RS27780 and unknown gene
   MetaNetX MNXR47563

54. 9-methyl-3-oxo-decanoyl-ACPNADP+ oxidoreductase, EC 1.1.1.100
   9-methyl-3-oxo-decanoyl-ACP + proton + Nicotinamide adenine dinucleotide phosphate - reduced <-> 9-methyl-3-hydroxy-decanoyl-ACP + Nicotinamide adenine dinucleotide phosphate  (cytosol)
   Genes: ECE22_RS23425
   MetaNetX MNXR27667

55. 9-methyl-3-hydroxy-decanoyl-ACP hydro-lyase, EC 4.2.1.59
   9-methyl-3-hydroxy-decanoyl-ACP -> 9-methyl-trans-dec-2-enoyl-ACP + Water  (cytosol)
   MetaNetX MNXR27668

56. 9-methyl-trans-dec-2-enoyl-ACPNAD+ oxidoreductase (A-specific), EC 1.3.1.9
   9-methyl-trans-dec-2-enoyl-ACP + proton + Nicotinamide adenine dinucleotide - reduced -> 9-methyl-decanoyl-ACP + Nicotinamide adenine dinucleotide  (cytosol)
   Genes: ECE22_RS04720
   MetaNetX MNXR27715

57. 9-methyl-decanoyl-ACPmalonyl-[acyl-carrier-protein] C-acyltransferase (decarboxylating), EC 2.3.1.41
   9-methyl-decanoyl-ACP + proton + Malonyl-[acyl-carrier protein] -> 11-methyl-3-oxo-dodecanoyl-ACP + acyl carrier protein + Carbon dioxide  (cytosol)
   Genes: unknown gene and ECE22_RS27780
   MetaNetX MNXR47564

58. 11-methyl-3-oxo-dodecanoyl-ACPNADP+ oxidoreductase, EC 1.1.1.100
   11-methyl-3-oxo-dodecanoyl-ACP + proton + Nicotinamide adenine dinucleotide phosphate - reduced <-> 11-methyl-3-hydroxy-dodecanoyl-ACP + Nicotinamide adenine dinucleotide phosphate  (cytosol)
   Genes: ECE22_RS23425
   MetaNetX MNXR27671

59. 11-methyl-3-hydroxy-dodecanoyl-ACP hydro-lyase, EC 4.2.1.59
   11-methyl-3-hydroxy-dodecanoyl-ACP -> 11-methyl-trans-dodec-2-enoyl-ACP + Water  (cytosol)
   MetaNetX MNXR27672

60. 11-methyl-trans-dodec-2-enoyl-ACPNAD+ oxidoreductase (A-specific), EC 1.3.1.9
   11-methyl-trans-dodec-2-enoyl-ACP + proton + Nicotinamide adenine dinucleotide - reduced -> 11-methyl-dodecanoyl-ACP + Nicotinamide adenine dinucleotide  (cytosol)
   Genes: ECE22_RS04720
   MetaNetX MNXR27716

61. 4-methyl-3-oxo-hexanoyl-ACPmalonyl-[acyl-carrier-protein] C-acyltransferase (decarboxylating), EC 2.3.1.41
   2-methylbutanoyl-ACP,2-methylbutyryl-ACP + proton + Malonyl-[acyl-carrier protein] -> 4-methyl-3-oxo-hexanoyl-ACP + acyl carrier protein + Carbon dioxide  (cytosol)
   Genes: unknown gene and ECE22_RS27780
   MetaNetX MNXR47554

62. 4-methyl-3-oxo-hexanoyl-ACPNADP+ oxidoreductase, EC 1.1.1.100
   4-methyl-3-oxo-hexanoyl-ACP + proton + Nicotinamide adenine dinucleotide phosphate - reduced <-> 4-methyl-3-hydroxy-hexanoyl-ACP + Nicotinamide adenine dinucleotide phosphate  (cytosol)
   Genes: ECE22_RS23425
   MetaNetX MNXR27634

63. 4-methyl-3-hydroxy-hexanoyl-ACP hydro-lyase, EC 4.2.1.59
   4-methyl-3-hydroxy-hexanoyl-ACP -> 4-methyl-trans-hex-2-enoyl-ACP + Water  (cytosol)
   MetaNetX MNXR27635

64. 4-methyl-trans-hex-2-enoyl-ACPNAD+ oxidoreductase (A-specific), EC 1.3.1.9
   4-methyl-trans-hex-2-enoyl-ACP + proton + Nicotinamide adenine dinucleotide - reduced -> 4-methyl-hexanoyl-ACP + Nicotinamide adenine dinucleotide  (cytosol)
   Genes: ECE22_RS04720
   MetaNetX MNXR27707

65. 4-methyl-hexanoyl-ACPmalonyl-[acyl-carrier-protein] C-acyltransferase (decarboxylating), EC 2.3.1.41
   4-methyl-hexanoyl-ACP + proton + Malonyl-[acyl-carrier protein] -> 6-methyl-3-oxo-octanoyl-ACP + acyl carrier protein + Carbon dioxide  (cytosol)
   Genes: ECE22_RS27780 and unknown gene
   MetaNetX MNXR47555

66. 6-methyl-3-oxo-octanoyl-ACPNADP+ oxidoreductase, EC 1.1.1.100
   6-methyl-3-oxo-octanoyl-ACP + proton + Nicotinamide adenine dinucleotide phosphate - reduced <-> 6-methyl-3-hydroxy-octanoyl-ACP + Nicotinamide adenine dinucleotide phosphate  (cytosol)
   Genes: ECE22_RS23425
   MetaNetX MNXR27638

67. 6-methyl-3-hydroxy-octanoyl-ACP hydro-lyase, EC 4.2.1.59
   6-methyl-3-hydroxy-octanoyl-ACP -> 6-methyl-trans-oct-2-enoyl-ACP + Water  (cytosol)
   MetaNetX MNXR27639

68. 6-methyl-trans-oct-2-enoyl-ACPNAD+ oxidoreductase (A-specific), EC 1.3.1.9
   6-methyl-trans-oct-2-enoyl-ACP + proton + Nicotinamide adenine dinucleotide - reduced -> 6-methyl-octanoyl-ACP + Nicotinamide adenine dinucleotide  (cytosol)
   Genes: ECE22_RS04720
   MetaNetX MNXR27708

69. 6-methyl-octanoyl-ACPmalonyl-[acyl-carrier-protein] C-acyltransferase (decarboxylating), EC 2.3.1.41
   6-methyl-octanoyl-ACP + proton + Malonyl-[acyl-carrier protein] -> 8-methyl-3-oxo-decanoyl-ACP + acyl carrier protein + Carbon dioxide  (cytosol)
   Genes: unknown gene and ECE22_RS27780
   MetaNetX MNXR47556

70. 8-methyl-3-oxo-decanoyl-ACPNADP+ oxidoreductase, EC 1.1.1.100
   8-methyl-3-oxo-decanoyl-ACP + proton + Nicotinamide adenine dinucleotide phosphate - reduced <-> 8-methyl-3-hydroxy-decanoyl-ACP + Nicotinamide adenine dinucleotide phosphate  (cytosol)
   Genes: ECE22_RS23425
   MetaNetX MNXR27642

71. 8-methyl-3-hydroxy-decanoyl-ACP hydro-lyase, EC 4.2.1.59
   8-methyl-3-hydroxy-decanoyl-ACP -> 8-methyl-trans-dec-2-enoyl-ACP + Water  (cytosol)
   MetaNetX MNXR27643

72. 8-methyl-trans-dec-2-enoyl-ACPNAD+ oxidoreductase (A-specific), EC 1.3.1.9
   8-methyl-trans-dec-2-enoyl-ACP + proton + Nicotinamide adenine dinucleotide - reduced -> 8-methyl-decanoyl-ACP + Nicotinamide adenine dinucleotide  (cytosol)
   Genes: ECE22_RS04720
   MetaNetX MNXR27709

73. 8-methyl-decanoyl-ACPmalonyl-[acyl-carrier-protein] C-acyltransferase (decarboxylating), EC 2.3.1.41
   8-methyl-decanoyl-ACP + proton + Malonyl-[acyl-carrier protein] -> 10-methyl-3-oxo-dodecanoyl-ACP + acyl carrier protein + Carbon dioxide  (cytosol)
   Genes: ECE22_RS27780 and unknown gene
   MetaNetX MNXR47557

74. 10-methyl-3-oxo-dodecanoyl-ACPNADP+ oxidoreductase, EC 1.1.1.100
   10-methyl-3-oxo-dodecanoyl-ACP + proton + Nicotinamide adenine dinucleotide phosphate - reduced <-> 10-methyl-3-hydroxy-dodecanoyl-ACP + Nicotinamide adenine dinucleotide phosphate  (cytosol)
   Genes: ECE22_RS23425
   MetaNetX MNXR27646

75. 10-methyl-3-hydroxy-dodecanoyl-ACP hydro-lyase, EC 4.2.1.59
   10-methyl-3-hydroxy-dodecanoyl-ACP -> 10-methyl-trans-dodec-2-enoyl-ACP + Water  (cytosol)
   MetaNetX MNXR27647

76. 10-methyl-trans-dodec-2-enoyl-ACPNAD+ oxidoreductase (A-specific), EC 1.3.1.9
   10-methyl-trans-dodec-2-enoyl-ACP + proton + Nicotinamide adenine dinucleotide - reduced -> 10-methyl-dodecanoyl-ACP + Nicotinamide adenine dinucleotide  (cytosol)
   Genes: ECE22_RS04720
   MetaNetX MNXR27710

77. 4-methyl-pentanoyl-ACPmalonyl-[acyl-carrier-protein] C-acyltransferase (decarboxylating), EC 2.3.1.41
   4-methyl-pentanoyl-ACP + proton + Malonyl-[acyl-carrier protein] -> 6-methyl-3-oxo-heptanoyl-ACP + acyl carrier protein + Carbon dioxide  (cytosol)
   Genes: ECE22_RS27780 and unknown gene
   MetaNetX MNXR47569

78. 6-methyl-3-oxo-heptanoyl-ACPNADP+ oxidoreductase, EC 1.1.1.100
   6-methyl-3-oxo-heptanoyl-ACP + proton + Nicotinamide adenine dinucleotide phosphate - reduced <-> 6-methyl-3-hydroxy-heptanoyl-ACP + Nicotinamide adenine dinucleotide phosphate  (cytosol)
   Genes: ECE22_RS23425
   MetaNetX MNXR27688

79. 3-oxoacyl-[acyl-carrier-protein] synthase (n-C6:0), EC 2.3.1.41
   Butyryl-ACP (n-C4:0ACP) + proton + Malonyl-[acyl-carrier protein] -> 3-Oxohexanoyl-[acyl-carrier protein] + acyl carrier protein + Carbon dioxide  (cytosol)
   Genes: (ECE22_RS27780 and unknown gene) or ECE22_RS03980
   MetaNetX MNXR81385

80. 3-oxoacyl-[acyl-carrier-protein] reductase (n-C6:0), EC 1.1.1.100
   3-Oxohexanoyl-[acyl-carrier protein] + proton + Nicotinamide adenine dinucleotide phosphate - reduced <-> (R)-3-Hydroxyhexanoyl-[acyl-carrier protein] + Nicotinamide adenine dinucleotide phosphate  (cytosol)
   Genes: ECE22_RS23425
   MetaNetX MNXR68190

81. 3-hydroxyacyl-[acyl-carrier-protein] dehydratase (n-C6:0), EC 4.2.1.59
   (R)-3-Hydroxyhexanoyl-[acyl-carrier protein] -> Water + trans-Hex-2-enoyl-[acyl-carrier protein]  (cytosol)
   MetaNetX MNXR68177

82. enoyl-[acyl-carrier-protein] reductase (NADH) (n-C6:0), EC 1.3.1.9
   proton + Nicotinamide adenine dinucleotide - reduced + trans-Hex-2-enoyl-[acyl-carrier protein] -> Hexanoyl-ACP (n-C6:0ACP) + Nicotinamide adenine dinucleotide  (cytosol)
   Genes: ECE22_RS04720
   MetaNetX MNXR68780

83. 3-oxoacyl-[acyl-carrier-protein] synthase (n-C8:0), EC 2.3.1.41
   proton + Hexanoyl-ACP (n-C6:0ACP) + Malonyl-[acyl-carrier protein] -> 3-Oxooctanoyl-[acyl-carrier protein] + acyl carrier protein + Carbon dioxide  (cytosol)
   Genes: (ECE22_RS27780 and unknown gene) or ECE22_RS03980
   MetaNetX MNXR81386

84. 3-oxoacyl-[acyl-carrier-protein] reductase (n-C8:0), EC 1.1.1.100
   3-Oxooctanoyl-[acyl-carrier protein] + proton + Nicotinamide adenine dinucleotide phosphate - reduced <-> (R)-3-Hydroxyoctanoyl-[acyl-carrier protein] + Nicotinamide adenine dinucleotide phosphate  (cytosol)
   Genes: ECE22_RS23425
   MetaNetX MNXR68191

85. 3-hydroxyacyl-[acyl-carrier-protein] dehydratase (n-C8:0), EC 4.2.1.59
   (R)-3-Hydroxyoctanoyl-[acyl-carrier protein] -> Water + trans-Oct-2-enoyl-[acyl-carrier protein]  (cytosol)
   MetaNetX MNXR68178

86. enoyl-[acyl-carrier-protein] reductase (NADH) (n-C8:0), EC 1.3.1.9
   proton + Nicotinamide adenine dinucleotide - reduced + trans-Oct-2-enoyl-[acyl-carrier protein] -> Nicotinamide adenine dinucleotide + Octanoyl-ACP (n-C8:0ACP)  (cytosol)
   Genes: ECE22_RS04720
   MetaNetX MNXR68782

87. 6-methyl-heptanoyl-ACPmalonyl-[acyl-carrier-protein] C-acyltransferase (decarboxylating), EC 2.3.1.41
   6-methyl-heptanoyl-ACP + proton + Malonyl-[acyl-carrier protein] -> 8-methyl-3-oxo-nonanoyl-ACP + acyl carrier protein + Carbon dioxide  (cytosol)
   Genes: ECE22_RS27780 and unknown gene
   MetaNetX MNXR47570

88. 8-methyl-3-oxo-nonanoyl-ACPNADP+ oxidoreductase, EC 1.1.1.100
   8-methyl-3-oxo-nonanoyl-ACP + proton + Nicotinamide adenine dinucleotide phosphate - reduced <-> 8-methyl-3-hydroxy-nonanoyl-ACP + Nicotinamide adenine dinucleotide phosphate  (cytosol)
   Genes: ECE22_RS23425
   MetaNetX MNXR27692

89. 8-methyl-nonanoyl-ACPmalonyl-[acyl-carrier-protein] C-acyltransferase (decarboxylating), EC 2.3.1.41
   8-methyl-nonanoyl-ACP + proton + Malonyl-[acyl-carrier protein] -> 10-methyl-3-oxo-undecanoyl-ACP + acyl carrier protein + Carbon dioxide  (cytosol)
   Genes: ECE22_RS27780 and unknown gene
   MetaNetX MNXR47571

90. 10-methyl-3-oxo-undecanoyl-ACPNADP+ oxidoreductase, EC 1.1.1.100
   10-methyl-3-oxo-undecanoyl-ACP + proton + Nicotinamide adenine dinucleotide phosphate - reduced <-> 10-methyl-3-hydroxy-undecanoyl-ACP + Nicotinamide adenine dinucleotide phosphate  (cytosol)
   Genes: ECE22_RS23425
   MetaNetX MNXR27696

91. beta-ketoacyl-ACP synthase, EC 2.3.1.41
   Acetyl-ACP + proton + Malonyl-[acyl-carrier protein] -> acyl carrier protein + Acetoacetyl-ACP + Carbon dioxide  (cytosol)
   Genes: (unknown gene and ECE22_RS27780) or ECE22_RS03980
   MetaNetX MNXR83172

92. 3-oxoacyl-[acyl-carrier-protein] reductase (n-C4:0), EC 1.1.1.100
   Acetoacetyl-ACP + proton + Nicotinamide adenine dinucleotide phosphate - reduced <-> (3R)-3-Hydroxyacyl-[acyl-carrier protein] + Nicotinamide adenine dinucleotide phosphate  (cytosol)
   Genes: ECE22_RS23425
   MetaNetX MNXR74285

93. 3-hydroxyacyl-[acyl-carrier-protein] dehydratase (n-C4:0), EC 4.2.1.59
   (3R)-3-Hydroxyacyl-[acyl-carrier protein] -> But-2-enoyl-[acyl-carrier protein] + Water  (cytosol)
   MetaNetX MNXR71008

94. enoyl-[acyl-carrier-protein] reductase (NADH) (n-C4:0), EC 1.3.1.9
   But-2-enoyl-[acyl-carrier protein] + proton + Nicotinamide adenine dinucleotide - reduced -> Butyryl-ACP (n-C4:0ACP) + Nicotinamide adenine dinucleotide  (cytosol)
   Genes: ECE22_RS04720

95. 12-methyl-trans-tridec-2-enoyl-ACPNAD+ oxidoreductase (A-specific), EC 1.3.1.9
   12-methyl-trans-tridec-2-enoyl-ACP + proton + Nicotinamide adenine dinucleotide - reduced -> 12-methyl-tridecanoyl-ACP + Nicotinamide adenine dinucleotide  (cytosol)
   Genes: ECE22_RS04720
   MetaNetX MNXR27723

96. 14-methyl-trans-pentadec-2-enoyl-ACPNAD+ oxidoreductase (A-specific), EC 1.3.1.9
   14-methyl-trans-pentadec-2-enoyl-ACP + proton + Nicotinamide adenine dinucleotide - reduced -> 14-methyl-pentadecanoyl-ACP + Nicotinamide adenine dinucleotide  (cytosol)
   Genes: ECE22_RS04720
   MetaNetX MNXR27724

97. 4-methyl-trans-pent-2-enoyl-ACPNAD+ oxidoreductase (A-specific), EC 1.3.1.9
   4-methyl-trans-pent-2-enoyl-ACP + proton + Nicotinamide adenine dinucleotide - reduced -> 4-methyl-pentanoyl-ACP + Nicotinamide adenine dinucleotide  (cytosol)
   Genes: ECE22_RS04720
   MetaNetX MNXR27719

98. 6-methyl-trans-hept-2-enoyl-ACPNAD+ oxidoreductase (A-specific), EC 1.3.1.9
   6-methyl-trans-hept-2-enoyl-ACP + proton + Nicotinamide adenine dinucleotide - reduced -> 6-methyl-heptanoyl-ACP + Nicotinamide adenine dinucleotide  (cytosol)
   Genes: ECE22_RS04720
   MetaNetX MNXR27720

99. 8-methyl-trans-non-2-enoyl-ACPNAD+ oxidoreductase (A-specific), EC 1.3.1.9
   8-methyl-trans-non-2-enoyl-ACP + proton + Nicotinamide adenine dinucleotide - reduced -> 8-methyl-nonanoyl-ACP + Nicotinamide adenine dinucleotide  (cytosol)
   Genes: ECE22_RS04720
   MetaNetX MNXR27721

100. 3-hydroxyacyl-CoA dehydratase (3-hydroxyisobutyryl-CoA), EC 4.2.1.17
   2-Methylprop-2-enoyl-CoA + Water -> (S)-3-Hydroxyisobutyryl-CoA  (cytosol)
   Genes: ECE22_RS21400 or ECE22_RS04070
   MetaNetX MNXR32870

101. 3-hydroxyacyl-CoA ((R)-3-hydroxybutanoyl-CoA), EC 4.2.1.55
   (R)-3-hydroxybutanoyl-CoA(4-) <-> crotonoyl-CoA(4-) + Water  (cytosol)
   Genes: ECE22_RS23415
   MetaNetX MNXR154

102. 3-hydroxyacyl-CoA dehydratase (3-hydroxybutanoyl-CoA), EC 4.2.1.17
   (S)-3-hydroxybutanoyl-CoA(4-) <-> crotonoyl-CoA(4-) + Water  (cytosol)
   Genes: ECE22_RS04070 or ECE22_RS21400
   MetaNetX MNXR1863

103. 2-Methylprop-2-enoyl-CoA (2-Methylbut-2-enoyl-CoA), EC 4.2.1.17
   2-methylcrotonoyl-CoA(4-) + Water <-> (2S,3S)-3-hydroxy-2-methylbutanoyl-CoA(4-)  (cytosol)
   Genes: ECE22_RS21400 or ECE22_RS04070
   MetaNetX MNXR1873

104. 3-hydroxyacyl-CoA dehydrogenase (2-Methylacetoacetyl-CoA), EC 1.1.1.35
   (2S,3S)-3-hydroxy-2-methylbutanoyl-CoA(4-) + Nicotinamide adenine dinucleotide <-> 2-methylacetoacetyl-CoA(4-) + proton + Nicotinamide adenine dinucleotide - reduced  (cytosol)
   Genes: ((ECE22_RS04070 or ECE22_RS21400) and unknown gene) or (ECE22_RS21400 or ECE22_RS04070)
   MetaNetX MNXR2909

105. Fatty-Acid- Coenzyme A Ligase (Tetradecanoate), EC 6.2.1.3
   ATP + Coenzyme A + tetradecanoate (n-C14:0) -> AMP + Diphosphate + Tetradecanoyl-CoA (n-C14:0CoA)  (cytosol)
   Genes: ECE22_RS25170 or ECE22_RS01905 or WP_001295492.1

106. C160 Fatty Acid Activation, EC 6.2.1.3
   ATP + Coenzyme A + Hexadecanoate (n-C16:0) -> AMP + Palmitoyl-CoA (n-C16:0CoA) + Diphosphate  (cytosol)
   Genes: WP_001295492.1 or ECE22_RS01905 or ECE22_RS25170

107. Fatty-Acid- Coenzyme A Ligase (Hexadecenoate)
   ATP + Coenzyme A + Hexadecenoate (n-C16:1) <-> AMP + Hexadecenoyl-CoA (n-C16:1CoA) + Diphosphate  (cytosol)
   Genes: WP_001295492.1 or ECE22_RS01905 or ECE22_RS25170
   MetaNetX MNXR99156

108. C180 Fatty Acid Activation, EC 6.2.1.3
   ATP + Coenzyme A + octadecanoate (n-C18:0) -> AMP + Diphosphate + Stearoyl-CoA (n-C18:0CoA)  (cytosol)
   Genes: ECE22_RS01905 or ECE22_RS25170 or WP_001295492.1

109. C181 Fatty Acid Activation, EC 6.2.1.3
   ATP + Coenzyme A + octadecenoate (n-C18:1) -> AMP + Octadecenoyl-CoA (n-C18:1CoA) + Diphosphate  (cytosol)
   Genes: WP_001295492.1 or ECE22_RS01905 or ECE22_RS25170

110. fatty-acid--CoA ligase (ANTEISO15), EC 6.2.1.3
   ATP + Coenzyme A + Fatty acid (Anteiso-C15:0) <-> fa4coa,Anteiso-C15:0 CoA Anteisopentadecanoyl-CoA + AMP + Diphosphate  (cytosol)
   Genes: ECE22_RS25170 or ECE22_RS01905 or WP_001295492.1
   MetaNetX MNXR27602

111. fatty-acid--CoA ligase (ANTEISO17), EC 6.2.1.3
   ATP + Coenzyme A + Fatty acid (Anteiso-C17:0) <-> fa12coa,Anteiso-C17:0 CoA Anteisoheptadecanoyl-CoA + AMP + Diphosphate  (cytosol)
   Genes: WP_001295492.1 or ECE22_RS01905 or ECE22_RS25170
   MetaNetX MNXR27605

112. fatty-acid--CoA ligase (ISO14), EC 6.2.1.3
   ATP + Coenzyme A + Fatty acid (Iso-C14:0) <-> AMP + fa1coa,Iso-C14:0 CoA Isotetradecanoyl-CoA + Diphosphate  (cytosol)
   Genes: WP_001295492.1 or ECE22_RS25170 or ECE22_RS01905
   MetaNetX MNXR27601

113. fatty-acid--CoA ligase (ISO15), EC 6.2.1.3
   ATP + Coenzyme A + Fatty acid (Iso-C15:0) <-> AMP + fa3coa,Iso-C15:0 CoA Isopentadecanoyl-CoA + Diphosphate  (cytosol)
   Genes: WP_001295492.1 or ECE22_RS25170 or ECE22_RS01905
   MetaNetX MNXR27603

114. fatty-acid--CoA ligase (ISO16), EC 6.2.1.3
   ATP + Coenzyme A + Fatty acid (iso-C16:0) <-> AMP + fa6coa,Iso-C16:0 CoA Isohexadecanoyl-CoA + Diphosphate  (cytosol)
   Genes: WP_001295492.1 or ECE22_RS25170 or ECE22_RS01905
   MetaNetX MNXR27604

115. fatty-acid--CoA ligase (ISO17), EC 6.2.1.3
   ATP + Coenzyme A + Fatty acid (Iso-C17:0) <-> AMP + fa11coa, Iso-C17:0 CoA Isoheptadecanoyl-CoA + Diphosphate  (cytosol)
   Genes: WP_001295492.1 or ECE22_RS25170 or ECE22_RS01905
   MetaNetX MNXR27606

116. 3-hydroxyacyl-CoA dehydrogenase (acetoacetyl-CoA), EC 1.1.1.35
   Acetoacetyl-CoA + proton + Nicotinamide adenine dinucleotide - reduced <-> (S)-3-hydroxybutanoyl-CoA(4-) + Nicotinamide adenine dinucleotide  (cytosol)
   Genes: (unknown gene and (ECE22_RS04070 or ECE22_RS21400)) or (ECE22_RS21400 or ECE22_RS04070)
   MetaNetX MNXR2899

117. 3-hydroxyacyl-CoA dehydrogenase (3-oxohexanoyl-CoA), EC 1.1.1.35
   3-Oxohexanoyl-CoA + proton + Nicotinamide adenine dinucleotide - reduced <-> (S)-3-Hydroxyhexanoyl-CoA + Nicotinamide adenine dinucleotide  (cytosol)
   Genes: (unknown gene and (ECE22_RS04070 or ECE22_RS21400)) or (ECE22_RS21400 or ECE22_RS04070)
   MetaNetX MNXR2901

118. 3-hydroxyacyl-CoA dehydrogenase (3-oxooctanoyl-CoA), EC 1.1.1.35
   3-Oxooctanoyl-CoA + proton + Nicotinamide adenine dinucleotide - reduced <-> (S)-3-Hydroxyoctanoyl-CoA + Nicotinamide adenine dinucleotide  (cytosol)
   Genes: ((ECE22_RS21400 or ECE22_RS04070) and unknown gene) or (ECE22_RS21400 or ECE22_RS04070)
   MetaNetX MNXR2902

119. 3-hydroxyacyl-CoA dehydratase (3-hydroxyoctanoyl-CoA), EC 4.2.1.17
   (S)-3-Hydroxyoctanoyl-CoA <-> Water + trans-Oct-2-enoyl-CoA  (cytosol)
   Genes: ECE22_RS04070 or ECE22_RS21400
   MetaNetX MNXR1867

120. 3-hydroxyacyl-CoA dehydrogenase (3-oxodecanoyl-CoA), EC 1.1.1.35
   3-Oxodecanoyl-CoA + proton + Nicotinamide adenine dinucleotide - reduced <-> (S)-3-Hydroxydecanoyl-CoA + Nicotinamide adenine dinucleotide  (cytosol)
   Genes: (unknown gene and (ECE22_RS21400 or ECE22_RS04070)) or (ECE22_RS21400 or ECE22_RS04070)
   MetaNetX MNXR2903

121. 3-hydroxyacyl-CoA dehydratase (3-hydroxydecanoyl-CoA), EC 4.2.1.17
   (S)-3-Hydroxydecanoyl-CoA <-> trans-Dec-2-enoyl-CoA + Water  (cytosol)
   Genes: ECE22_RS04070 or ECE22_RS21400
   MetaNetX MNXR1868

122. 3-hydroxyacyl-CoA dehydrogenase (3-oxododecanoyl-CoA), EC 1.1.1.35
   3-Oxododecanoyl-CoA + proton + Nicotinamide adenine dinucleotide - reduced <-> (S)-3-Hydroxydodecanoyl-CoA + Nicotinamide adenine dinucleotide  (cytosol)
   Genes: ((ECE22_RS21400 or ECE22_RS04070) and unknown gene) or (ECE22_RS21400 or ECE22_RS04070)
   MetaNetX MNXR2904

123. 3-hydroxyacyl-CoA dehydratase (3-hydroxydodecanoyl-CoA), EC 4.2.1.17
   (S)-3-Hydroxydodecanoyl-CoA <-> trans-Dodec-2-enoyl-CoA + Water  (cytosol)
   Genes: ECE22_RS21400 or ECE22_RS04070
   MetaNetX MNXR1869

124. 3-hydroxyacyl-CoA dehydrogenase (3-oxotetradecanoyl-CoA), EC 1.1.1.35
   3-Oxotetradecanoyl-CoA + proton + Nicotinamide adenine dinucleotide - reduced <-> (S)-3-Hydroxytetradecanoyl-CoA + Nicotinamide adenine dinucleotide  (cytosol)
   Genes: ((ECE22_RS04070 or ECE22_RS21400) and unknown gene) or (ECE22_RS21400 or ECE22_RS04070)
   MetaNetX MNXR2905

125. 3-hydroxyacyl-CoA dehydratase (3-hydroxytetradecanoyl-CoA), EC 4.2.1.17
   (S)-3-Hydroxytetradecanoyl-CoA <-> Water + trans-Tetradec-2-enoyl-CoA  (cytosol)
   Genes: ECE22_RS04070 or ECE22_RS21400
   MetaNetX MNXR1870

126. 3-hydroxyacyl-CoA dehydrogenase (3-oxohexadecanoyl-CoA), EC 1.1.1.35
   3-oxopalmitoyl-CoA(4-) + proton + Nicotinamide adenine dinucleotide - reduced <-> (S)-3-Hydroxyhexadecanoyl-CoA + Nicotinamide adenine dinucleotide  (cytosol)
   Genes: (unknown gene and (ECE22_RS21400 or ECE22_RS04070)) or (ECE22_RS21400 or ECE22_RS04070)
   MetaNetX MNXR2906

127. 3-hydroxyacyl-CoA dehydratase (3-hydroxyhexadecanoyl-CoA), EC 4.2.1.17
   (S)-3-Hydroxyhexadecanoyl-CoA <-> Water + trans-Hexadec-2-enoyl-CoA  (cytosol)
   Genes: ECE22_RS04070 or ECE22_RS21400
   MetaNetX MNXR1871

128. 3-hydroxyadipyl-CoA dehydrogenase (NADH), EC 1.1.1.35
   (3S)-3-Hydroxyadipyl-CoA + Nicotinamide adenine dinucleotide -> proton + Nicotinamide adenine dinucleotide - reduced + 3-Oxoadipyl-CoA  (cytosol)
   Genes: ((ECE22_RS21400 or ECE22_RS04070) and unknown gene) or (ECE22_RS04070 or ECE22_RS21400)
   MetaNetX MNXR60328

129. Palmitoyl Coenzyme A Hydrolase
   docosanoylcoa + Water <-> Coenzyme A + Behenic acid + proton  (cytosol)
   Genes: ECE22_RS03160 or ECE22_RS18570
   MetaNetX MNXR103463

130. Palmitoyl Coenzyme A Hydrolase, EC 3.1.2.2
   Water + tetracosanoyl-CoA (n-C24:0CoA) <-> Coenzyme A + proton + lignocerate  (cytosol)
   Genes: ECE22_RS18570 or ECE22_RS03160

131. RE3237
   Water + nervonyl coenzyme A <-> Coenzyme A + proton + nervonate  (cytosol)
   Genes: ECE22_RS18570 or ECE22_RS03160
   MetaNetX MNXR103843

132. RE3238
   11-cis-eicosenoyl-CoA + Water <-> Eicosenoic acid + Coenzyme A + proton  (cytosol)
   Genes: ECE22_RS03160 or ECE22_RS18570
   MetaNetX MNXR103844

133. RE3239
   cis-13-docosenoyl-CoA + Water <-> Coenzyme A + docosenoic acid (C22:1) + proton  (cytosol)
   Genes: ECE22_RS18570 or ECE22_RS03160
   MetaNetX MNXR103845

Genes: ECE22_RS23425, ECE22_RS27780, ECE22_RS03980, ECE22_RS04720, ECE22_RS04070, ECE22_RS21400, ECE22_RS23415, ECE22_RS25170, ECE22_RS01905, WP_001295492.1, ECE22_RS03160, ECE22_RS18570